AGORA2 Staphylococcus aureus M0066: Aminosugar metabolism
Organism: Staphylococcus aureus M0066
13 reactions and 16 genes.

1. N-Acetylneuraminate lyase, EC 4.1.3.3
   N-acetylneuraminate → N-acetyl-D-mannosamine + Pyruvate  (cytosol)
   Genes: SWM_RS08290

2. N-Acetyl-D-Mannosamine Kinase, EC 2.7.1.60
   N-acetyl-D-mannosamine + ATP → N-acetyl-D-mannosamine 6-phosphate(2-) + ADP + H+  (cytosol)
   Genes: SWM_RS08295

3. N-acetylmannosamine 6-phosphate epimerase, EC 5.1.3.9
   N-acetyl-D-mannosamine 6-phosphate(2-) ⇌ N-acetyl-D-glucosamine 6-phosphate(2-)  (cytosol)
   Genes: SWM_RS08305

4. N-Acetylglucosamine-6-Phosphate Deacetylase, EC 3.5.1.25
   N-acetyl-D-glucosamine 6-phosphate(2-) + H2O → Acetate + D-Glucosamine 6-phosphate  (cytosol)
   Genes: SWM_RS10175

5. Glucosamine-6-Phosphate Deaminase, EC 3.5.99.6
   D-Glucosamine 6-phosphate + H2O → D-Fructose 6-phosphate + Ammonium  (cytosol)
   Genes: SWM_RS09520

6. Glutamine-Fructose-6-Phosphate Transaminase, EC 2.6.1.16
   D-Fructose 6-phosphate + L-glutamine → D-Glucosamine 6-phosphate + L-glutamate  (cytosol)
   Genes: 1157009.3.2733.peg

7. UDP-N-acetyl-D-glucosamine 2-epimerase (Hydrolysis), EC 3.2.1.183, 5.1.3.14, 5.1.3.7
   H2O + UDP-N-acetyl-alpha-D-glucosamine(2-) ⇌ N-acetyl-D-mannosamine + H+ + UDP  (cytosol)
   Genes: SWM_RS07505 or SWM_RS17635 or SWM_RS07550

8. UDP-N-Acetylglucosamine Diphosphorylase, EC 2.7.7.23
   N-Acetyl-D-glucosamine 1-phosphate + H+ + UTP → Diphosphate + UDP-N-acetyl-alpha-D-glucosamine(2-)  (cytosol)
   Genes: 1157009.3.1003_5_4.peg

9. UDP-N-acetylglucosamine 2-epimerase, EC 5.1.3.14
   UDP-N-acetyl-alpha-D-glucosamine(2-) ⇌ UDP-N-acetyl-D-mannosamine  (cytosol)
   Genes: SWM_RS07550 or SWM_RS17635 or SWM_RS07505

10. beta-1,4-N-acetylmannosaminyltransferase, EC 2.4.1.187
   UDP-N-acetyl-D-mannosamine + Undecaprenyl diphospho N-acetyl-glucosamine ⇌ N-Acetyl-beta-D-mannosaminyl-1,4-N-acetyl-D- glucosaminyldiphosphoundecaprenol + H+ + UDP  (cytosol)
   Genes: SWM_RS09850

11. UDP-N-acetyl-D-mannosamine oxidoreductase, EC 1.1.1.336
   H2O + 2 NAD+ + UDP-N-acetyl-D-mannosamine → 3 H+ + 2 NADH + UDP-N-acetyl-D-mannosaminouronate  (cytosol)
   Genes: SWM_RS07545

12. UDP-N-Acetylglucosamine 4-Epimerase, EC 5.1.3.7
   UDP-N-acetyl-alpha-D-glucosamine(2-) ⇌ UDP-N-acetyl-D-galactosamine(2-)  (cytosol)
   Genes: SWM_RS07540 or SWM_RS07365

13. UDP-N-acetylglucosamine 1-carboxyvinyltransferase (EC 2.5.1.7)
   Phosphoenolpyruvate + UDP-N-acetyl-alpha-D-glucosamine(2-) ⇌ phosphate + UDP-N-acetyl-3-O-(1-carboxyvinyl)-D-glucosamine  (cytosol)
   Genes: SWM_RS17580 or SWM_RS17700

Genes: SWM_RS08290, SWM_RS10175, SWM_RS08305, SWM_RS08295, SWM_RS09520, 1157009.3.2733.peg, SWM_RS09850, SWM_RS07545, SWM_RS07550, SWM_RS17635, SWM_RS07505, SWM_RS07540, SWM_RS07365, SWM_RS17580, SWM_RS17700, 1157009.3.1003_5_4.peg